blankName (saracardoso/Metabolic_Models): Vitamin D metabolism
Organism: Homo sapiens
28 reactions and 10 genes.

reaction | equation | compartment | EC | gene rule | PMID
MAR02117 | H+ + NADPH + O2 + vitamin D3 -> calcidiol + H2O + NADP+ | mitochondria | 1.14.13.- | CYP2E1 or CYP27A1 | 7937829 Closed in the default model.
MAR02138 | calcidiol + H+ + NADPH + O2 -> (24R)-24,25-dihydroxycalciol + H2O + NADP+ | mitochondria | 1.14.13.126 | CYP24A1 | 12466393, 12485911
MAR02140 | (24R)-24,25-dihydroxycalciol + H+ + NADH + O2 -> calcitetrol + H2O + NAD+ | mitochondria | 1.14.13.126 | CYP24A1 | - Closed in the default model.
MAR02143 | calcitetrol + H+ + NADPH + O2 -> 24-oxo-1alpha,25-dihydroxyvitamin D3 + 2 H2O + NADP+ | mitochondria | 1.14.13.- | COQ6 or CYP2E1 or CYP4V2 | -
MAR02145 | 24-oxo-1alpha,25-dihydroxyvitamin D3 + H+ + NADPH + O2 -> 24-oxo-1alpha,23,25-trihydroxyvitamin D3 + H2O + NADP+ | mitochondria | 1.14.13.- | COQ6 or CYP2E1 or CYP4V2 | 11012668
MAR08006 | (24R)-24,25-dihydroxycalciol + H+ + NADPH + O2 -> calcitetrol + H2O + NADP+ | mitochondria | - | - | - Closed in the default model.
MAR02767: RE1309M | (24R)-24,25-dihydroxycalciol + H+ + NADH + O2 -> 23S,25,26-trihydroxyvitamin D3 + H2O + NAD+ | mitochondria | 3.4.24.16 | CYP24A1 | 11012668
MAR02134 | 23S,25,26-trihydroxyvitamin D3 + O2 -> 25-hydroxyvitamin D3-26,23-lactol + H2O2 | mitochondria | 1.14.13.- | COQ6 or CYP2E1 or CYP4V2 | 11012668
MAR02136 | 25-hydroxyvitamin D3-26,23-lactol + O2 -> 25-hydroxyvitamin D3-26,23-lactone + H2O2 | mitochondria | 1.14.13.- | COQ6 or CYP2E1 or CYP4V2 | 11012668
MAR08008 | calcidiol + H+ + NADPH + O2 -> calcitriol + H2O + NADP+ | mitochondria | - | LRP2 and CUBN and CYP27B1 and GC | - Closed in the default model.
MAR02130 | 23s,25-dihydroxyvitamin D3 + H2O + NADP+ -> calcidiol + H+ + NADPH + O2 | mitochondria | 1.14.13.- | COQ6 or CYP2E1 or CYP4V2 | 11012668 Closed in the default model.
MAR02132 | 23s,25-dihydroxyvitamin D3 + H+ + NADH + O2 -> 23S,25,26-trihydroxyvitamin D3 + H2O + NAD+ | mitochondria | 1.14.13.- | COQ6 or CYP2E1 or CYP4V2 | 11012668 Closed in the default model.
MAR07996 | H+ + NADPH + O2 + vitamin D2 -> 25-hydroxyvitamin D2 + H2O + NADP+ | mitochondria | 1.14.13.15 | CYP27A1 | -
MAR07999 | 25-hydroxyvitamin D2 + H+ + NADPH + O2 -> 24R,25-dihyoxyvitamin D2 + H2O + NADP+ | mitochondria | 1.14.13.126 | CYP24A1 | - Closed in the default model.
MAR08004 | 25-hydroxyvitamin D2 + H+ + NADPH + O2 -> 1-alpha,25-dihydroxyvitamin D2 + H2O + NADP+ | mitochondria | - | LRP2 and CUBN and CYP27B1 and GC | - Closed in the default model.
MAR08011 | previtamin D3 -> provitamin D3 | cytosol | - | - | - Closed in the default model.
MAR02114 | provitamin D3 -> vitamin D3 | cytosol | - | - | -
MAR02115 | H+ + NADPH + O2 + vitamin D3 -> calcidiol + H2O + NADP+ | cytosol | 1.14.13.159 | CYP2R1 | 15465040, 7937829
MAR02118 | calcidiol + H+ + NADPH + O2 -> calcitriol + H2O + NADP+ | cytosol | 1.14.13.13 | LRP2 and CUBN and CYP27B1 and GC | 11856765, 12855575 Closed in the default model.
MAR02129 | calcidiol + H+ + NADPH + O2 -> 23s,25-dihydroxyvitamin D3 + H2O + NADP+ | cytosol | 1.14.13.- | COQ6 or CYP2E1 or CYP4V2 | 11012668
MAR02131 | 23s,25-dihydroxyvitamin D3 + H+ + NADH + O2 -> 23S,25,26-trihydroxyvitamin D3 + H2O + NAD+ | cytosol | 1.14.13.- | COQ6 or CYP2E1 or CYP4V2 | 11012668
MAR02133 | 23S,25,26-trihydroxyvitamin D3 + O2 -> 25-hydroxyvitamin D3-26,23-lactol + H2O2 | cytosol | 1.14.13.- | COQ6 or CYP2E1 or CYP4V2 | 11012668
MAR02135 | 25-hydroxyvitamin D3-26,23-lactol + O2 -> 25-hydroxyvitamin D3-26,23-lactone + H2O2 | cytosol | 1.14.13.- | COQ6 or CYP2E1 or CYP4V2 | 11012668
MAR02137 | calcidiol + H+ + NADPH + O2 -> (24R)-24,25-dihydroxycalciol + H2O + NADP+ | cytosol | 1.14.13.126 | CYP24A1 | 12466393, 12485911
MAR02139 | (24R)-24,25-dihydroxycalciol + H+ + NADH + O2 -> calcitetrol + H2O + NAD+ | cytosol | 1.14.13.126 | CYP24A1 | -
MAR02142 | calcitetrol + H+ + NADPH + O2 -> 24-oxo-1alpha,25-dihydroxyvitamin D3 + 2 H2O + NADP+ | cytosol | 1.14.13.- | COQ6 or CYP2E1 or CYP4V2 | -
MAR02144 | 24-oxo-1alpha,25-dihydroxyvitamin D3 + H+ + NADPH + O2 -> 24-oxo-1alpha,23,25-trihydroxyvitamin D3 + H2O + NADP+ | cytosol | 1.14.13.- | COQ6 or CYP2E1 or CYP4V2 | 11012668
MAR08014 | previtamin D3 -> vitamin D3 | cytosol | - | - | - Closed in the default model.